Aromatic Compounds Degradation, Toluene Pathway in Rhodopseudomonas palustris CGA009
Subsystem of Rhodopseudomonas palustris CGA009 (jmcamza/biotech-strains-gems), a genome-scale metabolic model of Rhodopseudomonas palustris CGA009. It holds 3 reactions and 2 genes.
The model file names no subsystems; reactions are grouped by the subsystem or pathway that their identifiers have in BiGG, VMH, KEGG or MetaCyc, so a group may be only a fragment of its pathway.

1. Catechol 2 3 dioxygenase, EC 1.13.11.2
   O2 + Catechol => 2-Hydroxymuconate semialdehyde  (cytosol)
   Genes: hpaD [WP_011159299_1]

2. 2 hydroxymuconic semi aldehyde, EC 3.7.1.9
   H2O + 2-Hydroxymuconate semialdehyde => Formate + 2 H+ + 2-Oxopent-4-enoate  (cytosol)
   Genes: I8G32_RS08415 [WP_011157206_1]

3. Toluene monooxygenase  pWW0, EC 1.14.13, 1.14.13.
   H+ + Nicotinamide adenine dinucleotide - reduced + O2 + Toluene => H2O + Nicotinamide adenine dinucleotide + Benzyl alcohol  (cytosol)

Genes: hpaD, I8G32_RS08415